Butanoate metabolism in halophilic archaeon DL31
Subsystem of Path2Models BMID000000141091, a genome-scale metabolic model of halophilic archaeon DL31. It holds 16 reactions and 39 genes.
The model assigns no subsystems; reactions are grouped by the KEGG pathway of their KEGG reaction, so a group may be only a fragment of its pathway. Arrows are two-way because the pipeline did not curate directions.

1. acetyl-CoA:acetoacetyl-CoA C-acetyltransferase (thioester-hydrolysing, carboxymethyl-forming) (MNXR2982_i), EC 2.3.3.10, 4.1.3.5
   H(+) + CoA + (3S)-3-hydroxy-3-methylglutaryl-CoA(5-) <-> acetoacetyl-CoA(4-) + H2O + acetyl-CoA(4-)  (intracellular)
   Genes: Halar_3555 or Halar_3708
   KEGG R01978

2. Acetyl-CoA:acetyl-CoA C-acetyltransferase (MNXR341_i), EC 2.3.1.16, 2.3.1.9
   CoA + acetoacetyl-CoA(4-) <-> 2 acetyl-CoA(4-)  (intracellular)
   Genes: Halar_1165 or Halar_3556 or Halar_3616
   KEGG R00238

3. Acetyl-CoA:formate C-acetyltransferase (MNXR4175_i), EC 1.97.1.4, 2.3.1.54
   CoA + pyruvate <-> acetyl-CoA(4-) + formate  (intracellular)
   Genes: Halar_1022 or Halar_1057 or Halar_1161 or Halar_2849 or Halar_2850 or Halar_2851 or Halar_2852
   KEGG R00212

4. pyruvate:ferredoxin 2-oxidoreductase (CoA-acetylating) (MNXR56605_i), EC 1.2.7.-, 1.2.7.1
   H(+) + CO(2) + reduced ferredoxin + acetyl-CoA(4-) <-> CoA + oxidized ferredoxin + pyruvate  (intracellular)
   Genes: Halar_1022 or Halar_1057 or Halar_1161 or Halar_2849 or Halar_2850 or Halar_2851 or Halar_2852
   KEGG R01196

5. pyruvate:pyruvate acetaldehydetransferase (decarboxylating) (MNXR392_i), EC 2.2.1.6, 4.1.3.18
   H(+) + 2 pyruvate <-> CO(2) + 2-acetyllactate  (intracellular)
   Genes: Halar_0315 or Halar_1274 or Halar_1423 or Halar_1424 or Halar_2859 or MetaCyc_GJDQ_712_MONOMER or MetaCyc_GJDQ_3356_MONOMER or MetaCyc_GJDQ_562_MONOMER or MetaCyc_GJDQ_713_MONOMER or MetaCyc_GJDQ_2176_MONOMER
   KEGG R00006, R00226

6. Glutaconyl-1-CoA carboxy-lyase (MNXR8533_i), EC 1.3.8.6, 4.1.1.70
   H(+) + trans-glutaconyl-CoA <-> CO(2) + crotonoyl-CoA(4-)  (intracellular)
   Genes: MetaCyc_GJDQ_2581_MONOMER
   KEGG R03028

7. (S)-3-Hydroxybutanoyl-CoA hydro-lyase (MNXR1863_i), EC 4.2.1.-, 4.2.1.116, 4.2.1.17, 4.2.1.55
   H2O + crotonoyl-CoA(4-) <-> (S)-3-hydroxybutanoyl-CoA(4-)  (intracellular)
   Genes: Halar_1751 or MetaCyc_GJDQ_796_MONOMER or MetaCyc_GJDQ_2886_MONOMER
   KEGG R03026

8. (S)-3-Hydroxybutanoyl-CoA:NADP+ oxidoreductase (MNXR5688_i), EC 1.1.1.157, 1.1.1.35
   H(+) + acetoacetyl-CoA(4-) + NADPH <-> (S)-3-hydroxybutanoyl-CoA(4-) + NADP(+)  (intracellular)
   Genes: Halar_0753 or Halar_3554 or Halar_1751
   KEGG R01976

9. (S)-3-Hydroxybutanoyl-CoA:NAD+ oxidoreductase (MNXR2899_i), EC 1.1.1.157, 1.1.1.211, 1.1.1.35
   H(+) + NADH(2-) + acetoacetyl-CoA(4-) <-> (S)-3-hydroxybutanoyl-CoA(4-) + NAD(+)  (intracellular)
   Genes: Halar_0753 or Halar_3554 or Halar_1751
   KEGG R01975

10. Succinate-semialdehyde:NAD+ oxidoreductase (MNXR4909_i), EC 1.2.1.16, 1.2.1.24
   2 H(+) + NADH(2-) + succinate(2-) <-> 4-oxobutanoate + H2O + NAD(+)  (intracellular)
   Genes: Halar_2493 or Halar_2858
   KEGG R00713

11. Succinate-semialdehyde:NADP+ oxidoreductase (MNXR4910_i), EC 1.2.1.16, 1.2.1.79
   2 H(+) + succinate(2-) + NADPH <-> 4-oxobutanoate + H2O + NADP(+)  (intracellular)
   Genes: Halar_2493 or Halar_2858 or MetaCyc_GJDQ_1804_MONOMER or MetaCyc_GJDQ_2175_MONOMER
   KEGG R00714

12. 4-aminobutanoate:2-oxoglutarate aminotransferase (MNXR30569_i), EC 2.6.1.19
   4-oxobutanoate + L-glutamate <-> 4-aminobutanoate + 2-oxoglutarate  (intracellular)
   Genes: Halar_1712 or Halar_1733
   KEGG R01648

13. 4-aminobutyrate transaminase (pyruvate dependent) (MNXR22781_i), EC 2.6.1.-, 2.6.1.96
   4-oxobutanoate + L-alanine zwitterion <-> 4-aminobutanoate + pyruvate  (intracellular)
   Genes: Halar_1712 or Halar_1733
   KEGG R10178

14. (3R)-3-Hydroxybutanoyl-CoA hydro-lyase (MNXR154_i), EC 1.1.1.36, 4.2.1.55
   H2O + crotonoyl-CoA(4-) <-> (R)-3-hydroxybutanoyl-CoA(4-)  (intracellular)
   Genes: MetaCyc_GJDQ_317_MONOMER
   KEGG R03027

15. Butanoyl-CoA:acetate CoA-transferase (MNXR980_i), EC 2.8.3.8
   acetyl-CoA(4-) + butyrate <-> butanoyl-CoA + acetate  (intracellular)
   KEGG R01179

16. Succinate:ubiquinone oxidoreductase (MNXR35686_i), EC 1.3.5.1
   succinate(2-) + Ubiquinone <-> Ubiquinol + fumarate(2-)  (intracellular)
   Genes: Halar_1932 or Halar_1933 or Halar_1934 or Halar_1935
   KEGG R02164